Streptomycin biosynthesis in Odoribacter splanchnicus (metagenomic species pangenome msp_0062)
Subsystem of Gut microbiome atlas model msp_0062, a genome-scale metabolic model of Odoribacter splanchnicus (metagenomic species pangenome msp_0062). It holds 7 reactions.
The model file names no subsystems; reactions are grouped by the subsystem or pathway that their identifiers have in BiGG, VMH, KEGG or MetaCyc, so a group may be only a fragment of its pathway.

1. ATP:D-glucose 6-phosphotransferase, EC 2.7.1.1, 2.7.1.2
   ATP + D-Glucose → ADP + D-glucose-6-phosphate  (cytosol)

2. myo-Inositol:NAD+ 2-oxidoreductase, EC 1.1.1.18
   NADH + H+ + 2-Inosose → NAD + L-Inositol  (cytosol)

3. 1D-myo-Inositol 3-phosphate phosphahydrolase, EC 3.1.3.25
   H2O + Inositol 3-phosphate → Phosphate + H+ + L-Inositol  (cytosol)

4. dTTP:alpha-D-glucose-1-phosphate thymidylyltransferase, EC 2.7.7.24, 2.7.7.33
   Glucose-1-phosphate + TTP ⇌ PPi + dTDPglucose  (cytosol)

5. dTDPglucose 4,6-hydro-lyase, EC 4.2.1.46
   dTDPglucose → H2O + dTDP-4-oxo-6-deoxy-D-glucose  (cytosol)

6. dTDP-4-dehydro-6-deoxy-D-glucose 3,5-epimerase, EC 5.1.3.13
   dTDP-4-oxo-6-deoxy-D-glucose ⇌ dTDP-4-oxo-L-rhamnose  (cytosol)

7. dTDP-6-deoxy-L-mannose:NADP+ 4-oxidoreductase, EC 1.1.1.133
   NADPH + H+ + dTDP-4-oxo-L-rhamnose → NADP + dTDP-rhamnose  (cytosol)